AGORA 1.03 Bifidobacterium animalis lactis Bi-07: Thiamine metabolism
Organism: Bifidobacterium animalis lactis Bi-07
4 reactions and 3 genes.

1. hydroxyethylthiazole kinase (HETZK), EC 2.7.1.50
   4-Methyl-5-(2-hydroxyethyl)-thiazole + ATP -> 4-Methyl-5-(2-phosphoethyl)-thiazole + ADP + H+  (cytosol)
   Genes: 742729.5.peg.1245

2. hydroxymethylpyrimidine kinase (ATP) (HMPK1), EC 2.7.1.49
   4-Amino-5-hydroxymethyl-2-methylpyrimidine + ATP -> 4-Amino-2-methyl-5-phosphomethylpyrimidine + ADP + H+  (cytosol)
   Genes: 742729.5.peg.1246

3. phosphomethylpyrimidine kinase (PMPK), EC 2.7.4.7
   4-Amino-2-methyl-5-phosphomethylpyrimidine + ATP -> 2-Methyl-4-amino-5-hydroxymethylpyrimidine diphosphate + ADP  (cytosol)
   Genes: 742729.5.peg.1246

4. Thiamin Pyrophosphokinase (Ec 2.7.6.2) (TMDPK)
   ATP + Thiamin -> AMP + H+ + Thiamine diphosphate  (cytosol)
   Genes: 742729.5.peg.1166

Genes: 742729.5.peg.1245, 742729.5.peg.1246, 742729.5.peg.1166